PWY-8112 in Nostoc punctiforme
Subsystem of Nostoc-punctiforme (paromita98/RECONSTRUCTION-OF-GENOME-SCALE-METABOLIC-MODEL), a genome-scale metabolic model of Nostoc punctiforme. It holds 3 reactions and 2 genes.

1. 4-hydroxyphenylpyruvate:5-amino-6-(D-ribitylamino)uracil 4-hydroxybenzyltransferase, EC 2.5.1.147, 2.5.1.77, 4.3.1.32
   H2O + 4--1-D-Ribitylamino-5-aminouracil + 2 S-Adenosyl-L-methionine + p-hydroxyphenylpyruvate => 2 H+ + NH3 + 2 L-Methionine + Oxalate + 2 5'-Deoxyadenosine + 7,8-didemethyl-8-hydroxy-5-deazariboflavin  (cytosol)
   Genes: NC_010628_1_5945700_5946605 or NC_010628_1_7679815_7678706

2. rxn42355_c0, EC 2.5.1.147, 2.5.1.77, 4.3.1.32
   4--1-D-Ribitylamino-5-aminouracil + S-Adenosyl-L-methionine + L-Tyrosine => 2 H+ + L-Methionine + 5'-Deoxyadenosine + Iminoglycine + 1-({5-amino-5-[(4-hydroxyphenyl)methyl]-2,6-dioxo-1,2,5,6-tetrahydropyrimidin-4-yl}amino)-1-deoxy-D-ribitol  (cytosol)
   Genes: NC_010628_1_5945700_5946605 or NC_010628_1_7679815_7678706

3. rxn43368_c0, EC 2.5.1.147, 2.5.1.77, 4.3.1.32
   S-Adenosyl-L-methionine + 1-({5-amino-5-[(4-hydroxyphenyl)methyl]-2,6-dioxo-1,2,5,6-tetrahydropyrimidin-4-yl}amino)-1-deoxy-D-ribitol => NH3 + L-Methionine + 5'-Deoxyadenosine + 7,8-didemethyl-8-hydroxy-5-deazariboflavin  (cytosol)
   Genes: NC_010628_1_5945700_5946605 or NC_010628_1_7679815_7678706